Biosynthesis of various antibiotics - Maribacter sp. 1_2014MBL_MicDiv
KEGG pathway marm00998
Organism: Maribacter sp. 1_2014MBL_MicDiv (Prokaryotes > Bacteria > Bacteroidota > Maribacter)
Derived from the reference map by orthology, which does not show that the pathway is active here.
Class: Metabolism > Biosynthesis of other secondary metabolites

## Reactions
  Anthraniloyl-CoA => 2-Methylquinolin-4-ol. Anthraniloyl-CoA + 2 Malonyl-CoA <=> 2-Methylquinolin-4-ol + 3 CO2 + 3 CoA (R12049, EC 2.3.1.-). Catalysed by acyl carrier protein: YQ22_07290, YQ22_18175.
  O-Phospho-L-serine => N-[(2S)-2-Amino-2-carboxyethyl]-L-glutamate. O-Phospho-L-serine + L-Glutamate <=> N-[(2S)-2-Amino-2-carboxyethyl]-L-glutamate + Orthophosphate (R11705, EC 2.5.1.140). Catalysed by N-(2-amino-2-carboxyethyl)-L-glutamate synthase: YQ22_01610.
